iCN718 strain model 470.2669: genome-scale metabolic model of Acinetobacter baumannii strain 470.2669
A strain model derived from iCN718 by gene presence; gene names are those of the reference strain.

The model has 1010 reactions, 888 metabolites and 691 genes. Metabolites by compartment: cytosol 767, extracellular space 119, periplasm 1, endoplasmic reticulum 1.

Subsystems (reactions, genes):
- Extracellular exchange: 119, 0
- Reactions with no subsystem: 67, 29
- Purine metabolism: 41, 26
- Pyrimidine metabolism: 27, 15
- Phenylalanine, tyrosine and tryptophan biosynthesis: 25, 27
- Glycerophospholipid metabolism: 24, 29
- Glycine, serine and threonine metabolism: 20, 35
- Urea cycle and metabolism of amino groups: 20, 25
- Porphyrin and chlorophyll metabolism: 20, 13
- Pyruvate metabolism: 19, 28
- Arginine and proline metabolism: 18, 13
- Histidine metabolism: 18, 28
- Nicotinate and nicotinamide metabolism: 18, 16
- Glycolysis/ Gluconeogenesis: 17, 30
- Tyrosine metabolism: 17, 38
- Ubiquinone biosynthesis: 16, 8
- Butanoate metabolism: 15, 39
- Valine, leucine and isoleucine biosynthesis: 14, 15
- Purine metabolism (De novo): 14, 15
- Valine, leucine and isoleucine degradation: 14, 27
- Folate biosynthesis: 14, 16
- Nitrogen metabolism: 13, 15
- Lipopolysaccharide biosynthesis: 13, 13
- Cysteine metabolism: 12, 10
- TCA cycle: 11, 17
- Pentose phosphate pathway: 11, 11
- Methionine metabolism: 11, 11
- Lysine biosynthesis: 11, 14
- Phenylalanine metabolism: 11, 27
- Tryptophan metabolism: 11, 18
- Peptidoglycan biosynthesis: 11, 9
- Vitamin B6 metabolism: 11, 7
- Pantothenate and CoA biosynthesis: 11, 10
- Propanoate metabolism: 10, 23
- Biosynthesis of steroids: 10, 7
- Riboflavin metabolism: 10, 8
- Aminosugars metabolism: 9, 7
- Glyoxylate and dicarboxylate metabolism: 9, 10
- Fatty acid metabolism: 9, 15
- Thiamine metabolism: 9, 8
- One carbon pool by folate: 9, 7
- Pyrimidine metabolism (De novo): 8, 7
- Intracellular demand: 8, 0
- Oxidative phosphorylation: 7, 30
- Glycerolipid metabolism: 7, 10
- Glutamate metabolism: 7, 13
- Alanine and aspartate metabolism: 7, 9
- Selenoamino acid metabolism: 7, 8
- Fructose and mannose metabolism: 6, 14
- Sulfur metabolism: 6, 6
- Biotin metabolism: 6, 5
- Nucleotide sugars metabolism: 5, 1
- beta-Alanine metabolism: 5, 7
- Glutathione metabolism: 5, 8
- Lysine degradation: 5, 4
- Fatty acid biosynthesis: 4, 16
- Starch and sucrose metabolism: 3, 2
- Aminophosphonate metabolism: 3, 5
- FUM transport: 3, 3
- ALA transport: 3, 1
- ARG transport: 3, 1
- ASN transport: 3, 0
- GLN transport: 3, 0
- GLU transport: 3, 6
- GLY transport: 3, 0
- PRO transport: 3, 4
- Galactose metabolism: 2, 2
- D-Glutamine and D-glutamate metabolism: 2, 4
- D-Alanine metabolism: 2, 3
- Biomass and maintenance functions: 2, 0
- MAL transport: 2, 2
- SUCC transport: 2, 1
- ASP transport: 2, 5
- CYS transport: 2, 0
- HIS transport: 2, 4
- ILE transport: 2, 1
- LEU transport: 2, 1
- LYS transport: 2, 5
- MET transport: 2, 6
- PHE transport: 2, 4
- SER transport: 2, 0
- THR transport: 2, 0
- TYR transport: 2, 3
- VAL transport: 2, 1
- Cyanoamino acid metabolism: 2, 1
- Transport, Extracellular: 2, 2
- Pentose and glucuronate interconversions: 1, 1
- Ascorbate and aldarate metabolism: 1, 4
- Inositol metabolism: 1, 2
- Taurine and hypotaurine metabolism: 1, 1
- Coenzymes and prosthetic groups: 1, 2
- IMAL transport: 1, 0
- FRU transport: 1, 0
- GLC transport: 1, 0
- GLUC transport: 1, 0
- MLT transport: 1, 0
- MNT transport: 1, 0
- NAGA transport: 1, 0
- SUC transport: 1, 0
- TRE transport: 1, 0
- 2PG transport: 1, 0
- 3PG transport: 1, 0
- AKG transport: 1, 1
- CIT transport: 1, 0
- FORMATE transport: 1, 0
- ICIT transport: 1, 0
- GLYCOLATE transport: 1, 0
- NO3 transport: 1, 4
- PI transport: 1, 1
- SLF transport: 1, 4
- DALA transport: 1, 0
- DGLU transport: 1, 0
- TRP transport: 1, 3
- DSER transport: 1, 0
- ORN transport: 1, 1
- PTRC transport: 1, 0
- SPRMD transport: 1, 0
- UREA transport: 1, 0
- CHOLINE transport: 1, 4
- ADN transport: 1, 0
- CYTD transport: 1, 0
- DA transport: 1, 0
- DC transport: 1, 0
- DG transport: 1, 0
- DT transport: 1, 0
- DU transport: 1, 0
- GSN transport: 1, 0
- URI transport: 1, 0
- CT transport: 1, 2
- XAN transport: 1, 1
- URA transport: 1, 3
- TR transport: 1, 7
- ETHA transport: 1, 0
- BETAINE transport: 1, 1
- BZ transport: 1, 0
- Glycolysis/Gluconeogensis/Butanoate metabolism: 1, 0
- Fatty acid biosynthesis             (nonanoic acid; c9:0): 1, 8
- Fatty acid biosynthesis             (decanoic acid; c10:0): 1, 8
- Fatty acid biosynthesis         (undecanoic acid; c11:0): 1, 8
- Fatty acid biosynthesis         (dodecanoic acid; c12:0): 1, 8
- Fatty acid biosynthesis           (tridecanoic acid; c13:0): 1, 8
- Fatty acid biosynthesis       (tetradecanoic acid; c14:0): 1, 8
- Fatty acid biosynthesis     (pentadecanoic acid; c15:0): 1, 8
- Fatty acid biosynthesis     (pentadecenoic acid; c15:1): 1, 8
- Fatty acid biosynthesis      (hexadecanoic acid; c16:0): 1, 8
- Fatty acid biosynthesis      (hexadecenoic acid; c16:1): 1, 8
- Fatty acid biosynthesis     (heptadecanoic acid; c17:0): 1, 8
- Fatty acid biosynthesis     (heptadecenoic acid; c17:1): 1, 8
- Fatty acid biosynthesis      (octadecanoic acid; c18:0): 1, 8
- Fatty acid biosynthesis      (octadecenoic acid; c18:1): 1, 8
- Fatty acid biosynthesis     (nonadecanoic acid; c19:0): 1, 8
- Fatty acid biosynthesis     (nonadecenoic acid; c19:1): 1, 8
- Fatty acid biosynthesis          (eicosanoic acid; c20:0): 1, 8
- Fatty acid metabolism           (decanoic acid; c10:0): 1, 21
- Fatty acid metabolism           (dodecanoic acid; c12:0): 1, 21
- Fatty acid metabolism        (tetradecanoic acid; c14:0): 1, 21
- Fatty acid metabolism      (pentadecanoic acid; c15:0): 1, 21
- Fatty acid metabolism       (hexadecanoic acid; c16:0): 1, 21
- Fatty acid metabolism       (hexadecenoic acid; c16:1): 1, 21
- Fatty acid metabolism       (heptadecanoic acid; c17:0): 1, 21
- Fatty acid metabolism       (heptadecenoic acid; c17:1): 1, 21
- Fatty acid metabolism        (octadecanoic acid; c18:0): 1, 21
- Fatty acid metabolism        (octadecenoic acid; c18:1): 1, 21
- Intracellular source/sink: 1, 0

Biomass reaction BIOMASS__3: 46 ATP C10H12N5O13P3 + 0.03 Cav c + 0.02 Lipids c + 0.005 Lps c + 0.027 Peptido + 0.04 Phospholipid c + 0.6 protein + 0.19 RNA c => 46 ADP C10H12N5O10P2 + Biomass: total + 46 Phosphate